AGORA2 Escherichia coli EC4439: Methane metabolism
Organism: Escherichia coli EC4439
5 reactions and 6 genes.

1. 6-phospho-3-hexuloisomerase (6P3HXI), EC 5.3.1.27
   D-arabino-6-Phospho-hex-3-ulose <=> D-Fructose 6-phosphate  (cytosol)
   Genes: WP_001149589.1 or ECEC4439_RS05010

2. alpha,beta-Dihydroxyethyl-TPP:formaldehyde glycolaldehydetransferase (FALDGAT)
   alpha,beta-Dihydroxyethyl-ThDP + formaldehyde <=> glycerone + H+ + Thiamine diphosphate  (cytosol)
   Genes: WP_000006821.1

3. D-Xylulose-5-phosphate:formaldehyde glycolaldehydetransferase (X5PGAT)
   formaldehyde + D-xylulose 5-phosphate(2-) <=> glycerone + Glyceraldehyde 3-phosphate  (cytosol)
   Genes: WP_000006821.1

4. formaldehyde dehydrogenase (FALDH2), EC 1.1.1, 1.1.1.284
   hydroxymethylglutathione + NAD+ <=> S-formylglutathionate(1-) + H+ + NADH  (cytosol)
   Genes: ECEC4439_RS23470 or WP_000842102.1

5. S-(hydroxymethyl)glutathione:NADP+ oxidoreductase (SHMGTyOX), EC 1.1.1.284
   S-(hydroxymethyl)glutathione(1-) + NADP+ <=> S-formylglutathionate(1-) + H+ + NADPH  (cytosol)
   Genes: WP_000646142.1 or (WP_000842102.1 or ECEC4439_RS23470)

Genes: WP_001149589.1, ECEC4439_RS05010, WP_000006821.1, ECEC4439_RS23470, WP_000842102.1, WP_000646142.1